Lactobacillus curvatus JCM 1096 = DSM 20019 (Tjmoutinho/Lactobacillus): Retinol metabolism
Organism: Latilactobacillus curvatus JCM 1096 = DSM 20019
4 reactions and 4 genes.
The model file names no subsystems; reactions are grouped by the subsystem or pathway that their identifiers have in BiGG, VMH, KEGG or MetaCyc, so a group may be only a fragment of its pathway.

1. Palmitoyl-CoA:retinol O-acyltransferase (rxn01701_c), EC 2.3.1.76
   Palmitoyl-CoA + Retinol <-> CoA + Retinol palmitate  (cytosol)
   Genes: 1293592_._5_._peg_._1159

2. Acyl-CoA:retinol O-acyltransferase (rxn06160_c), EC 2.3.1.76
   Retinol + Acyl-CoA <-> CoA + H+ + Retinyl ester  (cytosol)
   Genes: 1293592_._5_._peg_._1159

3. Retinol:NAD+ oxidoreductase (rxn01530_c), EC 1.1.1.1, 1.1.1.105
   NAD + Retinol <-> NADH + H+ + Retinal  (cytosol)
   Genes: 1293592_._5_._peg_._1703 or 1293592_._5_._peg_._185 or 1293592_._5_._peg_._744

4. Palmitoyl-CoA:retinol O-acyltransferase (rxn11892_c), EC 2.3.1.76
   Palmitoyl-CoA + 11-cis-Retinol <-> CoA + 11-cis-Retinyl palmitate  (cytosol)
   Genes: 1293592_._5_._peg_._1159